# Cardiolipin Biosynthesis CL(i-12:0/a-17:0/a-13:0/a-21:0) (SMP0050113, PW051021)

Organism: Homo sapiens
Category: Disease

## Description
Cardiolipin (CL) is an important component of the inner mitochondrial membrane where it constitutes about 20% of the total lipid composition. It is essential for the optimal function of numerous enzymes that are involved in mitochondrial energy metabolism. (Wikipedia) Cardiolipin biosynthesis occurs mainly in the mitochondria, but there also exists an alternative synthesis route for CDP-diacylglycerol that takes place in the endoplasmic reticulum. This second route may supplement this pathway. All membrane-localized enzymes are coloured dark green in the image. First, dihydroxyacetone phosphate (or glycerone phosphate) from glycolysis is used by the cytosolic enzyme glycerol-3-phosphate dehydrogenase [NAD(+)] to synthesize sn-glycerol 3-phosphate. Second, the mitochondrial outer membrane enzyme glycerol-3-phosphate acyltransferase esterifies an acyl-group to the sn-1 position of sn-glycerol 3-phosphate to form 1-acyl-sn-glycerol 3-phosphate (lysophosphatidic acid or LPA). Third, the enzyme 1-acyl-sn-glycerol-3-phosphate acyltransferase converts LPA into phosphatidic acid (PA or 1,2-diacyl-sn-glycerol 3-phosphate) by esterifying an acyl-group to the sn-2 position of the glycerol backbone. PA is then transferred to the inner mitochondrial membrane to continue cardiolipin synthesis. Fourth, magnesium-dependent phosphatidate cytidylyltransferase catalyzes the conversion of PA into CDP-diacylglycerol. Fifth, CDP-diacylglycerol--glycerol-3-phosphate 3-phosphatidyltransferase synthesizes phosphatidylglycerophosphate (PGP). Sixth, phosphatidylglycerophosphatase and protein-tyrosine phosphatase dephosphorylates PGP to form phosphatidylglycerol (PG). Last, cardiolipin synthase catalyzes the synthesis of cardiolipin by transferring a phosphatidyl group from a second CDP-diacylglycerol to PG. It requires a divalent metal cation cofactor. Newly synthesized cardiolipins undergo remodeling, a process carried out by the enzyme tafazzin. A mutated tafazzin gene disrupts this post-synthetic remodeling and causes Barth syndrome (BTHS), an X-linked human disease (PMID: 16973164). BTHS patients seem to lack acyl specificity and consequently, many potential cardiolipin species can exist (PMID: 16226238).

## Proteins
Phosphatidate cytidylyltransferase 2 (CDS2, O95674); Cardiolipin synthase (CRLS1, Q9UJA2); CDP-diacylglycerol--glycerol-3-phosphate 3-phosphatidyltransferase, mitochondrial (PGS1, Q32NB8); Glycerol-3-phosphate acyltransferase 1, mitochondrial (GPAM, Q9HCL2); Glycerol-3-phosphate dehydrogenase [NAD(+)], cytoplasmic (GPD1, P21695); Phosphatidylglycerophosphatase and protein-tyrosine phosphatase 1 (PTPMT1, Q8WUK0); 1-acyl-sn-glycerol-3-phosphate acyltransferase epsilon (AGPAT5, Q9NUQ2)

## Metabolites
Anteisoheptadecanoyl-CoA; CDP-DG(a-13:0/a-21:0); CDP-DG(i-12:0/a-17:0); CL(i-12:0/a-17:0/a-13:0/a-21:0); Coenzyme A; Cytidine monophosphate; Cytidine triphosphate; Dihydroxyacetone phosphate; Glycerol 3-phosphate; Hydrogen Ion; Isododecanoyl-CoA; LPA(i-12:0/0:0); NAD; NADH; PA(i-12:0/a-17:0); PG(i-12:0/a-17:0); PGP(i-12:0/a-17:0); Phosphate; Pyrophosphate; Water

## Steps
1. NADH + Dihydroxyacetone phosphate + Hydrogen Ion => NAD + Glycerol 3-phosphate; catalyst: Glycerol-3-phosphate dehydrogenase [NAD(+)], cytoplasmic (GPD1)
2. Isododecanoyl-CoA + Glycerol 3-phosphate => Coenzyme A + LPA(i-12:0/0:0); catalyst: Glycerol-3-phosphate acyltransferase 1, mitochondrial (GPAM)
3. LPA(i-12:0/0:0) + Anteisoheptadecanoyl-CoA => Coenzyme A + PA(i-12:0/a-17:0); catalyst: 1-acyl-sn-glycerol-3-phosphate acyltransferase epsilon (AGPAT5)
4. Cytidine triphosphate + PA(i-12:0/a-17:0) => CDP-DG(i-12:0/a-17:0) + Pyrophosphate; catalyst: Phosphatidate cytidylyltransferase 2 (CDS2); EC 2.7.7.41
5. CDP-DG(i-12:0/a-17:0) + Glycerol 3-phosphate => Cytidine monophosphate + PGP(i-12:0/a-17:0); catalyst: CDP-diacylglycerol--glycerol-3-phosphate 3-phosphatidyltransferase, mitochondrial (PGS1); EC 2.7.8.5
6. Water + PGP(i-12:0/a-17:0) => Phosphate + PG(i-12:0/a-17:0); catalyst: Phosphatidylglycerophosphatase and protein-tyrosine phosphatase 1 (PTPMT1)
7. CDP-DG(a-13:0/a-21:0) + PG(i-12:0/a-17:0) => Cytidine monophosphate + CL(i-12:0/a-17:0/a-13:0/a-21:0); catalyst: Cardiolipin synthase (CRLS1)

## Linked pathways
Glycolysis via Dihydroxyacetone phosphate

## References
PMID 16678169, PMID 21173190, PMID 22409430, PMID 18238778, PMID 16460752, PMID 24549054, PMID 7772607, PMID 14702039, PMID 17974005